# Cardiolipin Biosynthesis CL(18:2(9Z,12Z)/22:5(4Z,7Z,10Z,13Z,16Z)/14:0/22:5(7Z,10Z,13Z,16Z,19Z)) (PW302248)

Organism: Mus musculus
Category: Metabolic
Propagated by homology from PW220200

## Summary
Cardiolipin (CL) is an important component of the inner mitochondrial membrane where it constitutes about 20% of the total lipid composition. It is essential for the optimal function of numerous enzymes that are involved in mitochondrial energy metabolism (Wikipedia). Cardiolipin biosynthesis occurs mainly in the mitochondria, but there also exists an alternative synthesis route for CDP-diacylglycerol that takes place in the endoplasmic reticulum. This second route may supplement this pathway. All membrane-localized enzymes are coloured dark green in the image. First, dihydroxyacetone phosphate (or glycerone phosphate) from glycolysis is used by the cytosolic enzyme glycerol-3-phosphate dehydrogenase [NAD(+)] to synthesize sn-glycerol 3-phosphate. Second, the mitochondrial outer membrane enzyme glycerol-3-phosphate acyltransferase esterifies an acyl-group to the sn-1 position of sn-glycerol 3-phosphate to form 1-acyl-sn-glycerol 3-phosphate (lysophosphatidic acid or LPA). Third, the enzyme 1-acyl-sn-glycerol-3-phosphate acyltransferase converts LPA into phosphatidic acid (PA or 1,2-diacyl-sn-glycerol 3-phosphate) by esterifying an acyl-group to the sn-2 position of the glycerol backbone. PA is then transferred to the inner mitochondrial membrane to continue cardiolipin synthesis. Fourth, magnesium-dependent phosphatidate cytidylyltransferase catalyzes the conversion of PA into CDP-diacylglycerol. Fifth, CDP-diacylglycerol--glycerol-3-phosphate 3-phosphatidyltransferase synthesizes phosphatidylglycerophosphate (PGP). Sixth, phosphatidylglycerophosphatase and protein-tyrosine phosphatase dephosphorylates PGP to form phosphatidylglycerol (PG). Last, cardiolipin synthase catalyzes the synthesis of cardiolipin by transferring a phosphatidyl group from a second CDP-diacylglycerol to PG. It requires a divalent metal cation cofactor.

## Proteins
Glycerol-3-phosphate dehydrogenase [NAD(+)], cytoplasmic (Gpd1, P13707); Glycerol-3-phosphate dehydrogenase [NAD(+)], cytoplasmic (Gpd1, Q5DTS5); 1-Acyl-sn-glycerol-3-phosphate acyltransferase epsilon (Agpat5, Q9D1E8); 1-acyl-sn-glycerol-3-phosphate acyltransferase epsilon (Agpat5, Q8CGN6); Phosphatidate cytidylyltransferase 2 (Cds2, Q99L43); Phosphatidate cytidylyltransferase 2 (Cds2, Q6NSU1); CDP-diacylglycerol--glycerol-3-phosphate 3-phosphatidyltransferase, mitochondrial (Pgs1, Q8BHF7); CDP-diacylglycerol--glycerol-3-phosphate 3-phosphatidyltransferase, mitochondrial (Pgs1, Q8R4R7); Phosphatidylglycerophosphatase and protein-tyrosine phosphatase 1 (Ptpmt1, Q66GT5); Phosphatidylglycerophosphatase and protein-tyrosine phosphatase 1 (Ptpmt1, Q9D622); Glycerol-3-phosphate acyltransferase; Cardiolipin synthase

## Genes in the diagram
Gpam, Crls1

## Metabolites
CDP-DG(18:2(9Z,12Z)/22:5(4Z,7Z,10Z,13Z,16Z)); Coenzyme A; Cytidine monophosphate; Cytidine triphosphate; Dihydroxyacetone phosphate; Glycerol 3-phosphate; Hydrogen Ion; Linoleoyl-CoA; LysoPA(18:2(9Z,12Z)/0:0); NAD; NADH; Osbondoyl-CoA; PA(18:2(9Z,12Z)/22:5(4Z,7Z,10Z,13Z,16Z)); PG(16:0/16:0); PGP(18:2(9Z,12Z)/22:5(4Z,7Z,10Z,13Z,16Z)); Phosphate; Pyrophosphate; Water

## Reactions among these elements
1. Dihydroxyacetone phosphate + NADH => Glycerol 3-phosphate + NAD; catalysed by Glycerol-3-phosphate dehydrogenase [NAD(+)], cytoplasmic (Gpd1)
2. Linoleoyl-CoA + Glycerol 3-phosphate => Coenzyme A + LysoPA(18:2(9Z,12Z)/0:0); catalysed by Glycerol-3-phosphate acyltransferase (Gpam), glycerol-3-phosphate acyltransferase
3. LysoPA(18:2(9Z,12Z)/0:0) + Osbondoyl-CoA => PA(18:2(9Z,12Z)/22:5(4Z,7Z,10Z,13Z,16Z)) + Coenzyme A; catalysed by 1-Acyl-sn-glycerol-3-phosphate acyltransferase epsilon (Agpat5)
4. Cytidine triphosphate + PA(18:2(9Z,12Z)/22:5(4Z,7Z,10Z,13Z,16Z)) => Pyrophosphate + CDP-DG(18:2(9Z,12Z)/22:5(4Z,7Z,10Z,13Z,16Z)); catalysed by Phosphatidate cytidylyltransferase 2 (Cds2)
5. CDP-DG(18:2(9Z,12Z)/22:5(4Z,7Z,10Z,13Z,16Z)) + Glycerol 3-phosphate => PGP(18:2(9Z,12Z)/22:5(4Z,7Z,10Z,13Z,16Z)) + Cytidine monophosphate; catalysed by CDP-diacylglycerol--glycerol-3-phosphate 3-phosphatidyltransferase, mitochondrial (Pgs1)